Pyrimidine metabolism in Polynucleobacter necessarius subsp. necessarius (strain STIR1)
Subsystem of Path2Models BMID000000140517, a genome-scale metabolic model of Polynucleobacter necessarius subsp. necessarius (strain STIR1). It holds 39 reactions and 34 genes.
The model assigns no subsystems; reactions are grouped by the KEGG pathway of their KEGG reaction, so a group may be only a fragment of its pathway. Arrows are two-way because the pipeline did not curate directions.

1. ATP:UMP phosphotransferase, EC 2.7.4.14, 2.7.4.22, 2.7.4.25, 2.7.4.4
   UDP + ADP ⇌ ATP + UMP(2-)  (intracellular)
   Genes: Pnec_0509 or Pnec_1309
   KEGG R00158

2. UMP:diphosphate phospho-alpha-D-ribosyltransferase, EC 2.4.2.9
   uracil + 5-phosphoribosyl diphosphate ⇌ diphosphate(3-) + UMP(2-)  (intracellular)
   Genes: Pnec_0266
   KEGG R00966

3. Orotidine-5'-phosphate:diphosphate phospho-alpha-D-ribosyl-transferase, EC 2.4.2.10
   orotate + 5-phosphoribosyl diphosphate ⇌ diphosphate(3-) + orotidine 5'-phosphate(3-)  (intracellular)
   Genes: Pnec_1724
   KEGG R01870

4. orotidine-5'-phosphate carboxy-lyase (UMP-forming), EC 4.1.1.23
   H(+) + orotidine 5'-phosphate(3-) ⇌ CO(2) + UMP(2-)  (intracellular)
   Genes: Pnec_0240
   KEGG R00965

5. Uridine 5'-monophosphate phosphohydrolase, EC 3.1.3.1, 3.1.3.2, 3.1.3.25, 3.1.3.31, 3.1.3.5, 3.1.4.16
   H2O + UMP(2-) ⇌ uridine + phosphate  (intracellular)
   Genes: Pnec_1606
   KEGG R00963

6. UTP:RNA uridylyltransferase, EC 2.7.7.48, 2.7.7.52, 2.7.7.6
   diphosphate(3-) + A 3'-phosphopolynucleotide ⇌ UTP (3-) + A 3'-phosphopolynucleotide  (intracellular)
   Genes: Pnec_0042 or Pnec_0043 or Pnec_0076 or Pnec_0794
   KEGG R00443

7. polyribonucleotide:phosphate uridylyltransferase, EC 2.7.7.8
   UDP + A 3'-phosphopolynucleotide ⇌ A 3'-phosphopolynucleotide + phosphate  (intracellular)
   Genes: Pnec_0817
   KEGG R00438

8. CTP:RNA cytidylyltransferase (DNA-directed), EC 2.7.7.48, 2.7.7.6
   A 3'-phosphopolynucleotide + CTP(3-) ⇌ diphosphate(3-) + A 3'-phosphopolynucleotide  (intracellular)
   Genes: Pnec_0042 or Pnec_0043 or Pnec_0076 or Pnec_0794
   KEGG R00442

9. polyribonucleotide:phosphate cytidylyltransferase, EC 2.7.7.8
   CDP + A 3'-phosphopolynucleotide ⇌ A 3'-phosphopolynucleotide + phosphate  (intracellular)
   Genes: Pnec_0817
   KEGG R00440

10. Deoxycytidine triphosphate:DNA deoxynucleotidyltransferase (DNA-directed), EC 2.7.7.7
   diphosphate(3-) + DNA ⇌ dCTP(3-) + DNA  (intracellular)
   Genes: Pnec_0002 or Pnec_0256 or Pnec_0644 or Pnec_0839 or Pnec_0884 or Pnec_1232 or Pnec_1249 or Pnec_1429
   KEGG R00377

11. ATP:dCDP phosphotransferase, EC 2.7.4.6
   H(+) + ATP + dCDP ⇌ dCTP(3-) + ADP  (intracellular)
   Genes: Pnec_0662
   KEGG R02326

12. dCTP aminohydrolase, EC 3.5.4.13, 3.5.4.14
   H(+) + H2O + dCTP(3-) ⇌ NH4(+) + dUTP(3-)  (intracellular)
   Genes: Pnec_1206
   KEGG R02325

13. dUTP nucleotidohydrolase, EC 3.6.1.19, 3.6.1.23
   H2O + dUTP(3-) ⇌ H(+) + diphosphate(3-) + dUMP  (intracellular)
   Genes: Pnec_1461
   KEGG R02100

14. ATP:dUMP phosphotransferase, EC 2.7.4.14, 2.7.4.22, 2.7.4.25, 2.7.4.4, 2.7.4.9, 2.7.4.-
   dUDP + ADP ⇌ dUMP + ATP  (intracellular)
   Genes: Pnec_0883
   KEGG R02098

15. 5,10-Methylenetetrahydrofolate:dUMP C-methyltransferase, EC 2.1.1.45
   (6R)-5,10-methylenetetrahydrofolate + dUMP ⇌ dTMP + dihydrofolate(2-)  (intracellular)
   Genes: Pnec_0387
   KEGG R02101

16. ATP:dTMP phosphotransferase, EC 2.7.4.12, 2.7.4.9
   dTDP + ADP ⇌ dTMP + ATP  (intracellular)
   Genes: Pnec_0883
   KEGG R02094

17. Thymidylate 5'-phosphohydrolase, EC 3.1.3.35, 3.1.3.5
   H2O + dTMP ⇌ thymidine + phosphate  (intracellular)
   Genes: Pnec_1606
   KEGG R01569

18. deoxythymidine triphosphate:DNA deoxynucleotidyltransferase (DNA-directed), EC 2.7.7.7
   diphosphate(3-) + DNA ⇌ dTTP(3-) + DNA  (intracellular)
   Genes: Pnec_0002 or Pnec_0256 or Pnec_0644 or Pnec_0839 or Pnec_0884 or Pnec_1232 or Pnec_1249 or Pnec_1429
   KEGG R00378

19. ATP:dTDP phosphotransferase, EC 2.7.4.6
   H(+) + dTDP + ATP ⇌ dTTP(3-) + ADP  (intracellular)
   Genes: Pnec_0662
   KEGG R02093

20. ATP:dUDP phosphotransferase, EC 2.7.4.6
   H(+) + ATP + dUDP ⇌ dUTP(3-) + ADP  (intracellular)
   Genes: Pnec_0662
   KEGG R02331

21. CTP aminohydrolase, EC 3.5.4.13
   H(+) + H2O + CTP(3-) ⇌ UTP (3-) + NH4(+)  (intracellular)
   Genes: Pnec_1206
   KEGG R00568

22. UTP:ammonia ligase (ADP-forming), EC 6.3.4.2
   2 H(+) + CTP(3-) + ADP + phosphate ⇌ UTP (3-) + NH4(+) + ATP  (intracellular)
   Genes: Pnec_0899
   KEGG R00571

23. ATP:UDP phosphotransferase, EC 2.7.4.6
   H(+) + UDP + ATP ⇌ UTP (3-) + ADP  (intracellular)
   Genes: Pnec_0662
   KEGG R00156

24. UTP:L-glutamine amido-ligase (ADP-forming), EC 6.3.4.2
   2 H(+) + CTP(3-) + ADP + L-glutamate + phosphate ⇌ UTP (3-) + H2O + ATP + L-glutamine zwitterion  (intracellular)
   Genes: Pnec_0899
   KEGG R00573

25. hydrogen-carbonate:L-glutamine amido-ligase (ADP-forming, carbamate-phosphorylating), EC 6.3.5.5
   H2O + 2 ATP + L-glutamine zwitterion + bicarbonate ⇌ 2 H(+) + carbamoyl phosphate(2-) + 2 ADP + L-glutamate + phosphate  (intracellular)
   Genes: Pnec_0848 or Pnec_0849
   KEGG R00575

26. carbamoyl-phosphate:L-aspartate carbamoyltransferase, EC 2.1.3.2
   H(+) + N-carbamoyl-L-aspartate(2-) + phosphate ⇌ carbamoyl phosphate(2-) + L-aspartate(1-)  (intracellular)
   Genes: Pnec_0267
   KEGG R01397

27. (S)-dihydroorotate:fumarate oxidoreductase, EC 1.3.98.1
   orotate + succinate(2-) ⇌ (S)-dihydroorotate + fumarate(2-)  (intracellular)
   Genes: Pnec_1080
   KEGG R01867

28. (S)-dihydroorotate amidohydrolase, EC 3.5.2.3
   H2O + (S)-dihydroorotate ⇌ H(+) + N-carbamoyl-L-aspartate(2-)  (intracellular)
   Genes: Pnec_1592
   KEGG R01993

29. (S)-dihydroorotate:quinone oxidoreductase, EC 1.3.5.2
   orotate + a quinol ⇌ a quinone + (S)-dihydroorotate  (intracellular)
   Genes: Pnec_1080
   KEGG R01868

30. (S)-dihydroorotate:NAD+ oxidoreductase, EC 1.3.1.14, 1.3.3.2, 1.3.99.11
   H(+) + NADH(2-) + orotate ⇌ (S)-dihydroorotate + NAD(+)  (intracellular)
   Genes: Pnec_1080
   KEGG R01869

31. ATP:CDP phosphotransferase, EC 2.7.4.3, 2.7.4.6
   H(+) + CDP + ATP ⇌ CTP(3-) + ADP  (intracellular)
   Genes: Pnec_0662
   KEGG R00570

32. ATP:CMP phosphotransferase, EC 2.7.4.14, 2.7.4.25, 2.7.4.3
   CDP + ADP ⇌ ATP + CMP  (intracellular)
   Genes: Pnec_1309
   KEGG R00512

33. Cytidine-5'-monophosphate phosphohydrolase, EC 3.1.3.1, 3.1.3.2, 3.1.3.5
   H2O + CMP ⇌ cytidine + phosphate  (intracellular)
   Genes: Pnec_1606
   KEGG R00511

34. 2'-Deoxyuridine 5'-diphosphate:oxidized-thioredoxin 2'-oxidoreductase, EC 1.17.4.1
   thioredoxin + UDP ⇌ thioredoxin disulfide + H2O + dUDP  (intracellular)
   Genes: Pnec_0222 or Pnec_0223
   KEGG R02018

35. NADPH:oxidized-thioredoxin oxidoreductase, EC 1.6.4.5, 1.8.1.9
   H(+) + thioredoxin disulfide + NADPH ⇌ thioredoxin + NADP(+)  (intracellular)
   Genes: Pnec_0388 or Pnec_1162
   KEGG R02016

36. 2'-Deoxycytidine diphosphate:oxidized-thioredoxin 2'-oxidoreductase, EC 1.17.4.1
   thioredoxin + CDP ⇌ thioredoxin disulfide + H2O + dCDP  (intracellular)
   Genes: Pnec_0222 or Pnec_0223
   KEGG R02024

37. ATP:dCMP phosphotransferase, EC 2.7.4.14, 2.7.4.25, 2.7.4.-
   dCDP + ADP ⇌ dCMP(2-) + ATP  (intracellular)
   Genes: Pnec_1309
   KEGG R01665

38. 2'-Deoxycytidine 5'-monophosphate phosphohydrolase, EC 3.1.3.-, 3.1.3.5
   H2O + dCMP(2-) ⇌ 2'-deoxycytidine + phosphate  (intracellular)
   Genes: Pnec_1606
   KEGG R01664

39. dCDP nucleotidohydrolase, EC 3.6.1.12, 3.6.1.15, 3.6.1.19, 3.6.1.6, 3.6.1.9
   H2O + dCDP ⇌ H(+) + dCMP(2-) + phosphate  (intracellular)
   Genes: Pnec_1309
   KEGG R01667